One subsystem of Quek2008 - Genome-scale metabolic network of Mus musculus (ankueken/network_reduction_by_balanced_complexes), a genome-scale metabolic model of an organism or community that the file does not name: 46 reactions.
The model file names no subsystems; reactions are grouped by the subsystem or pathway that their identifiers have in BiGG, VMH, KEGG or MetaCyc, so a group may be only a fragment of its pathway.

1. Acetyl-CoA:acetyl-CoA C-acetyltransferase
   2 Acetyl-CoA_mt → CoA_mt + Acetoacetyl-CoA_mt  (mitochondria)

2. Acetyl-CoA:acetyl-CoA C-acetyltransferase
   CoA_mt + Acetoacetyl-CoA_mt → 2 Acetyl-CoA_mt  (mitochondria)

3. Palmitoyl-CoA:L-carnitine O-palmitoyltransferase
   CoA_mt [mitochondria] + L-Palmitoylcarnitine_mt [cytosol] → Palmitoyl-CoA_mt [mitochondria]

4. Palmitoyl-CoA:oxygen 2-oxidoreductase
   FAD_mt + Palmitoyl-CoA_mt → FADH2_mt + trans-Hexadec-2-enoyl-CoA_mt  (mitochondria)

5. Butanoyl-CoA:oxygen 2-oxidoreductase
   Crotonoyl-CoA_mt + FADH2_mt → FAD_mt + Butanoyl-CoA_mt  (mitochondria)

6. Butanoyl-CoA:oxygen 2-oxidoreductase
   FAD_mt + Butanoyl-CoA_mt → Crotonoyl-CoA_mt + FADH2_mt  (mitochondria)

7. Glutaryl-CoA:(acceptor) 2,3-oxidoreductase (decarboxylating)
   CO2_mt [cytosol] + Crotonoyl-CoA_mt [mitochondria] + FADH2_mt [mitochondria] → FAD_mt [mitochondria] + Glutaryl-CoA_mt [mitochondria]

8. Glutaryl-CoA:(acceptor) 2,3-oxidoreductase (decarboxylating)
   FAD_mt [mitochondria] + Glutaryl-CoA_mt [mitochondria] → CO2_mt [cytosol] + Crotonoyl-CoA_mt [mitochondria] + FADH2_mt [mitochondria]

9. (S)-3-Hydroxybutanoyl-CoA hydro-lyase
   H2O_mt [cytosol] + Crotonoyl-CoA_mt [mitochondria] → (S)-3-Hydroxybutanoyl-CoA_mt [mitochondria]

10. (S)-3-Hydroxybutanoyl-CoA:NAD+ oxidoreductase
   NAD+_mt [mitochondria] + (S)-3-Hydroxybutanoyl-CoA_mt [mitochondria] → NADH_mt [cytosol] + H+_mt [cytosol] + Acetoacetyl-CoA_mt [mitochondria]

11. (S)-3-Hydroxybutanoyl-CoA:NAD+ oxidoreductase
   NADH_mt [cytosol] + H+_mt [cytosol] + Acetoacetyl-CoA_mt [mitochondria] → NAD+_mt [mitochondria] + (S)-3-Hydroxybutanoyl-CoA_mt [mitochondria]

12. (S)-3-Hydroxybutanoyl-CoA hydro-lyase
   (S)-3-Hydroxybutanoyl-CoA_mt [mitochondria] → H2O_mt [cytosol] + Crotonoyl-CoA_mt [mitochondria]

13. Palmitoyl-CoA:oxygen 2-oxidoreductase
   FADH2_mt + trans-Hexadec-2-enoyl-CoA_mt → FAD_mt + Palmitoyl-CoA_mt  (mitochondria)

14. Octanoyl-CoA:oxygen 2-oxidoreductase
   FAD_mt + Octanoyl-CoA_mt → FADH2_mt + trans-Oct-2-enoyl-CoA_mt  (mitochondria)

15. Octanoyl-CoA:oxygen 2-oxidoreductase
   FADH2_mt + trans-Oct-2-enoyl-CoA_mt → FAD_mt + Octanoyl-CoA_mt  (mitochondria)

16. Lauroyl-CoA:(acceptor) 2,3-oxidoreductase
   FAD_mt + Lauroyl-CoA_mt → FADH2_mt + 2-trans-Dodecenoyl-CoA_mt  (mitochondria)

17. Lauroyl-CoA:(acceptor) 2,3-oxidoreductase
   FADH2_mt + 2-trans-Dodecenoyl-CoA_mt → FAD_mt + Lauroyl-CoA_mt  (mitochondria)

18. Tetradecanoyl-CoA:(acceptor) 2,3-oxidoreductase
   FAD_mt + Tetradecanoyl-CoA_mt → FADH2_mt + trans-Tetradec-2-enoyl-CoA_mt  (mitochondria)

19. Tetradecanoyl-CoA:(acceptor) 2,3-oxidoreductase
   FADH2_mt + trans-Tetradec-2-enoyl-CoA_mt → FAD_mt + Tetradecanoyl-CoA_mt  (mitochondria)

20. Hexanoyl-CoA:(acceptor) 2,3-oxidoreductase
   FAD_mt + Hexanoyl-CoA_mt → FADH2_mt + trans-Hex-2-enoyl-CoA_mt  (mitochondria)

21. Hexanoyl-CoA:(acceptor) 2,3-oxidoreductase
   FADH2_mt + trans-Hex-2-enoyl-CoA_mt → FAD_mt + Hexanoyl-CoA_mt  (mitochondria)

22. Decanoyl-CoA:(acceptor) 2,3-oxidoreductase
   FAD_mt + Decanoyl-CoA_mt → FADH2_mt + trans-Dec-2-enoyl-CoA_mt  (mitochondria)

23. Decanoyl-CoA:(acceptor) 2,3-oxidoreductase
   FADH2_mt + trans-Dec-2-enoyl-CoA_mt → FAD_mt + Decanoyl-CoA_mt  (mitochondria)

24. Palmitoyl-CoA:L-carnitine O-palmitoyltransferase
   Palmitoyl-CoA_mt [mitochondria] → CoA_mt [mitochondria] + L-Palmitoylcarnitine_mt [cytosol]

25. Acetyl-CoA:acetyl-CoA C-acetyltransferase
   2 Acetyl-CoA → Acetoacetyl-CoA  (cytosol)

26. Acetyl-CoA:acetyl-CoA C-acetyltransferase
   Acetoacetyl-CoA → 2 Acetyl-CoA  (cytosol)

27. (S)-3-Hydroxybutanoyl-CoA:NAD+ oxidoreductase
   NADH + H+ + Acetoacetyl-CoA → (S)-3-Hydroxybutanoyl-CoA  (cytosol)

28. (S)-3-Hydroxybutanoyl-CoA:NAD+ oxidoreductase
   (S)-3-Hydroxybutanoyl-CoA → NADH + H+ + Acetoacetyl-CoA  (cytosol)

29. (S)-3-Hydroxybutanoyl-CoA hydro-lyase
   (S)-3-Hydroxybutanoyl-CoA → H2O + Crotonoyl-CoA  (cytosol)

30. Butanoyl-CoA:oxygen 2-oxidoreductase
   Crotonoyl-CoA + FADH2 → Butanoyl-CoA  (cytosol)

31. Butanoyl-CoA:oxygen 2-oxidoreductase
   Butanoyl-CoA → Crotonoyl-CoA + FADH2  (cytosol)

32. (S)-3-Hydroxybutanoyl-CoA hydro-lyase
   H2O + Crotonoyl-CoA → (S)-3-Hydroxybutanoyl-CoA  (cytosol)

33. Palmitoyl-CoA:oxygen 2-oxidoreductase
   Palmitoyl-CoA → FADH2 + trans-Hexadec-2-enoyl-CoA  (cytosol)

34. Palmitoyl-CoA:oxygen 2-oxidoreductase
   FADH2 + trans-Hexadec-2-enoyl-CoA → Palmitoyl-CoA  (cytosol)

35. Palmitoyl-CoA:L-carnitine O-palmitoyltransferase
   Palmitoyl-CoA → L-Palmitoylcarnitine  (cytosol)

36. Palmitoyl-CoA:L-carnitine O-palmitoyltransferase
   L-Palmitoylcarnitine → Palmitoyl-CoA  (cytosol)

37. Octanoyl-CoA:oxygen 2-oxidoreductase
   Octanoyl-CoA → FADH2 + trans-Oct-2-enoyl-CoA  (cytosol)

38. Octanoyl-CoA:oxygen 2-oxidoreductase
   FADH2 + trans-Oct-2-enoyl-CoA → Octanoyl-CoA  (cytosol)

39. Lauroyl-CoA:(acceptor) 2,3-oxidoreductase
   Lauroyl-CoA → FADH2 + 2-trans-Dodecenoyl-CoA  (cytosol)

40. Lauroyl-CoA:(acceptor) 2,3-oxidoreductase
   FADH2 + 2-trans-Dodecenoyl-CoA → Lauroyl-CoA  (cytosol)

41. Tetradecanoyl-CoA:(acceptor) 2,3-oxidoreductase
   Tetradecanoyl-CoA → FADH2 + trans-Tetradec-2-enoyl-CoA  (cytosol)

42. Tetradecanoyl-CoA:(acceptor) 2,3-oxidoreductase
   FADH2 + trans-Tetradec-2-enoyl-CoA → Tetradecanoyl-CoA  (cytosol)

43. Hexanoyl-CoA:(acceptor) 2,3-oxidoreductase
   Hexanoyl-CoA → FADH2 + trans-Hex-2-enoyl-CoA  (cytosol)

44. Hexanoyl-CoA:(acceptor) 2,3-oxidoreductase
   FADH2 + trans-Hex-2-enoyl-CoA → Hexanoyl-CoA  (cytosol)

45. Decanoyl-CoA:(acceptor) 2,3-oxidoreductase
   Decanoyl-CoA → FADH2 + trans-Dec-2-enoyl-CoA  (cytosol)

46. Decanoyl-CoA:(acceptor) 2,3-oxidoreductase
   FADH2 + trans-Dec-2-enoyl-CoA → Decanoyl-CoA  (cytosol)

Subsystem: Fatty Acid Degradation